One subsystem of GCA_000020225.1 (dienerlab/2026_strain_course), a genome-scale metabolic model of an organism or community that the file does not name: 3 reactions and 4 genes.

1. Chorismate pyruvatemutase, EC 5.4.99.5
   Chorismate → Prephenate  (cytosol)
   Genes: CP001071_1_9
   KEGG R01715; MetaNetX MNXR96708

2. L-arogenate:2-oxoglutarate aminotransferase, EC 2.6.1.1, 2.6.1.57, 2.6.1.27
   Oxaloacetate + Pretyrosine ⇌ L-Aspartate + Prephenate  (cytosol)
   Genes: CP001071_1_1592 or CP001071_1_1781 or CP001071_1_2148
   KEGG R01731; MetaNetX MNXR107146

3. L-arogenate:2-oxoglutarate aminotransferase, EC 2.6.1.79
   2-Oxoglutarate + Pretyrosine ⇌ L-Glutamate + Prephenate  (cytosol)
   Genes: CP001071_1_1592 or CP001071_1_1781
   KEGG R07276; MetaNetX MNXR110959

Subsystem: L-tyrosine biosynthesis II